EMBL GEMs Actinomyces radingae DSM 9169: Alternate Carbon Metabolism
Organism: Actinomyces radingae DSM 9169
78 reactions and 68 genes.
The model file names no subsystems; reactions are grouped by the subsystem or pathway that their identifiers have in BiGG, VMH, KEGG or MetaCyc, so a group may be only a fragment of its pathway.

- H2O + 2-Hydroxyhepta-2-4-dienedioate → 2,4-Dihydroxyhept-2-enedioate in the cytosol. 2hh24dd hydratase, encoded by WP_083314557.1.
- 2,4-Dihydroxyhept-2-enedioate → Pyruvate + Succinic semialdehyde in the cytosol. 2,4-dihydroxyhept-2-ene-1,7-dioic acid aldolase (EC 4.1.2.52), no gene assigned.
- 5-Dehydro-D-gluconate + H+ + NADPH ⇌ D-Gluconate + NADP+ in the cytosol. 5-dehydro-D-gluconate reductase (EC 1.1.1.69), encoded by WP_092648765.1.
- ATP + D-Gluconate → 6-Phospho-D-gluconate + ADP + H+ in the cytosol. Gluconokinase (EC 2.7.1.12), encoded by WP_058237495.1.
- D-Ribulose 5-phosphate ⇌ D-Arabinose 5-phosphate in the cytosol. Arabinose-5-phosphate isomerase (EC 5.3.1.13), no gene assigned.
- Adenosine + H2O → Adenine + D-Ribose in the cytosol. Adenosine hydrolase (EC 3.2.2.8), encoded by WP_092648307.1.
- ATP + D-Ribose → ADP + H+ + Alpha-D-Ribose 5-phosphate in the cytosol. Ribokinase (EC 2.7.1.15), encoded by WP_092648984.1 or WP_092648988.1.
- Alpha-D-Ribose 1-phosphate ⇌ Alpha-D-Ribose 5-phosphate in the cytosol. Phosphopentomutase (EC 5.4.2, 5.4.2.2, 5.4.2.7), encoded by WP_070725702.1.
- H2O + Alpha-D-Ribose 5-phosphate → Phosphate + D-Ribose in the cytosol. Ribose 5-phosphate phosphatase, encoded by WP_082628542.1 or WP_092648494.1.
- D-Glyceraldehyde + H+ + NADH ⇌ Glycerol + NAD+ in the cytosol. Alcohol dehydrogenase (glycerol) (EC 1.1.1.72), encoded by WP_092648844.1 or WP_092649090.1.
- ATP + Glycerol → ADP + Glycerol 3-phosphate + H+ in the cytosol. Glycerol kinase (EC 2.7.1.30), encoded by WP_092648178.1 or WP_092649056.1.
- Glycerol 3-phosphate + H2O → Glycerol + Phosphate in the cytosol. Glycerol-3-phosphatase (EC 3.1.3.21), encoded by WP_082628542.1 or WP_092648494.1.
- N-Acetyl-D-mannosamine + ATP → N-Acetyl-D-mannosamine 6-phosphate + ADP + H+ in the cytosol. N-acetyl-D-mannosamine kinase (EC 2.7.1.60), encoded by WP_092648045.1.
- N-Acetyl-D-mannosamine 6-phosphate ⇌ N-Acetyl-D-glucosamine 6-phosphate in the cytosol. N-acetylmannosamine 6-phosphate epimerase (EC 5.1.3.9), no gene assigned.
- N-Acetyl-D-glucosamine 6-phosphate + H2O → Acetate + D-Glucosamine 6-phosphate in the cytosol. N-acetylglucosamine-6-phosphate deacetylase (EC 3.5.1.25), encoded by WP_092648675.1.
- D-Glucosamine 6-phosphate + H2O → D-Fructose 6-phosphate + Ammonium in the cytosol. Glucosamine-6-phosphate deaminase (EC 3.5.99.6), encoded by WP_058236061.1.
- D-Fructose 6-phosphate + H2O → D-Fructose + Phosphate in the cytosol. D-fructose 6-phosphate phosphatase, encoded by WP_082628542.1 or WP_092648494.1.
- ATP + D-Fructose → ADP + D-Fructose 6-phosphate + H+ in the cytosol. Hexokinase (D-fructose:ATP) (EC 2.7.1.4), encoded by WP_092648737.1.
- D-Mannose 6-phosphate ⇌ D-Fructose 6-phosphate in the cytosol. Mannose-6-phosphate isomerase (EC 5.3.1.8), encoded by WP_058236174.1 or WP_092648339.1.
- NAD+ + D-Sorbitol 6-phosphate ⇌ D-Fructose 6-phosphate + H+ + NADH in the cytosol. Sorbitol-6-phosphate dehydrogenase (EC 1.1.1.140), encoded by WP_092648911.1.
- D-Glucose ⇌ D-Fructose in the cytosol. Xylose isomerase (EC 5.3.1.5), encoded by WP_092648038.1.
- D Arabinose ⇌ D-Ribulose in the cytosol. L-fucose isomerase (EC 5.3.1.3), encoded by WP_092648915.1.
- L-Arabinose ⇌ L-Ribulose in the cytosol. L-arabinose isomerase (EC 5.3.1.4), encoded by WP_092648315.1.
- ATP + L-Ribulose → ADP + H+ + L-Ribulose 5-phosphate in the cytosol. L-ribulokinase (L-ribulose) (EC 2.7.1.16), encoded by WP_092648985.1.
- L-Ribulose 5-phosphate ⇌ D-Xylulose 5-phosphate in the cytosol. L-ribulose-phosphate 4-epimerase (EC 5.1.3.4), encoded by WP_092648314.1 or WP_092648344.1.
- L-Arginine + H2O → L-Citrulline + Ammonium in the cytosol. Arginine deiminase (EC 3.5.3.6), encoded by WP_058236922.1.
- H2O + 6pgg c → D-Glucose 6-phosphate + D-Glucose in the cytosol. 6-phospho-beta-glucosidase, encoded by WP_058237541.1.
- D-Glucose 1-phosphate ⇌ D-Glucose 6-phosphate in the cytosol. Phosphoglucomutase (EC 5.4.2.5), encoded by WP_058237549.1 or WP_070725702.1 or WP_070726958.1.
- D-Glucose 6-phosphate + UDPglucose → H+ + Alpha,alpha'-Trehalose 6-phosphate + UDP in the cytosol. Alpha,alpha-trehalose-phosphate synthase (UDP-forming) (EC 2.4.1.15), no gene assigned.
- H2O + Alpha,alpha'-Trehalose 6-phosphate → D-Glucose 6-phosphate + D-Glucose in the cytosol. Trehalose-6-phosphate hydrolase (EC 3.2.1.93), encoded by WP_058237384.1 or WP_092648564.1.
- H2O + Cyclic diguanosine monophosphate → H+ + 5-Phosphoguanylyl(3->5)guanosine in the cytosol. 3,5-cyclic-nucleotide phosphodiesterase, encoded by WP_058237613.1 or WP_092648488.1 or WP_092648880.1.
- Cytidine + H2O → Cytosine + D-Ribose in the cytosol. Cytidine hydrolase (EC 3.2.2.8), encoded by WP_092648307.1.
- ATP + Deoxyribose → 2-Deoxy-D-ribose 5-phosphate + ADP + H+ in the cytosol. Deoxyribokinase (EC 2.7.1.15), encoded by WP_092648043.1 or WP_092648988.1.
- 2-Deoxy-D-ribose 5-phosphate → Acetaldehyde + Glyceraldehyde 3-phosphate in the cytosol. Deoxyribose-phosphate aldolase (EC 4.1.2.4), encoded by WP_058236166.1.
- Acetaldehyde + H2O + NAD+ → Acetate + 2 H+ + NADH in the cytosol. Aldehyde dehydrogenase (acetaldehyde, NAD) (EC 1.2.1.5), encoded by WP_092649151.1.
- D-Tagatose 1,6-biphosphate ⇌ Dihydroxyacetone phosphate + Glyceraldehyde 3-phosphate in the cytosol. Tagatose-bisphosphate aldolase (EC 4.1.2.40), no gene assigned.
- L-Fuculose 1-phosphate ⇌ Dihydroxyacetone phosphate + L-Lactaldehyde in the cytosol. L-fuculose 1-phosphate aldolase (EC 4.1.2.17), encoded by WP_092648344.1 or WP_092649132.1.
- H2O + L-Lactaldehyde + NAD+ → 2 H+ + L-Lactate + NADH in the cytosol. Lactaldehyde dehydrogenase (EC 1.2.1.22), encoded by WP_092648844.1.
- H+ + L-Lactaldehyde + NADH ⇌ (S)-Propane-1,2-diol + NAD+ in the cytosol. Lacaldehyde reductase (S-propane-1,2-diol forming) (EC 1.1.1.77), encoded by WP_092649151.1.
- L-Fucose ⇌ L-fuculose in the cytosol. L-fucose isomerase (EC 5.3.1.3), encoded by WP_092648915.1.
- ATP + L-fuculose → ADP + L-Fuculose 1-phosphate + H+ in the cytosol. L-fuculokinase (EC 2.7.1.51), no gene assigned.
- H2O + Sucrose 6-phosphate → D-Fructose + D-Glucose 6-phosphate in the cytosol. Beta-fructofuranosidase (EC 3.2.1.26), encoded by WP_092648808.1.
- H2O + Melibiose → D-Galactose + D-Glucose in the cytosol. A-galactosidase (melibiose) (EC 3.2.1.22), encoded by WP_092648056.1 or WP_092649055.1 or WP_092649140.1.
- ATP + D-Galactose ⇌ ADP + Alpha-D-Galactose 1-phosphate + H+ in the cytosol. Galactokinase (EC 2.7.1.6), encoded by WP_092648316.1 or WP_092649125.1.
- D-Glucuronate ⇌ D-Fructuronate in the cytosol. Glucuronate isomerase (D-glucuronate) (EC 5.3.1.12), no gene assigned.
- D-Mannonate + NAD+ ⇌ D-Fructuronate + H+ + NADH in the cytosol. Mannonate oxidoreductase (EC 1.1.1.57), encoded by WP_092648954.1.
- Myo-Inositol + NADP+ ⇌ H+ + NADPH + 2-Inosose in the cytosol. Ketoinositol reductase, encoded by WP_058236535.1 or WP_092648369.1.
- H2O + Lactose → D-Galactose + D-Glucose in the cytosol. B-galactosidase (EC 3.2.1.23), encoded by WP_092648245.1 or WP_092648902.1 or WP_092649145.1.
- H2O + Lactose → D-Galactose + D-Glucose in the periplasm. B-galactosidase (EC 3.2.1.23), encoded by WP_092648245.1.
- D-Mannonate → 2-Dehydro-3-deoxy-D-gluconate + H2O in the cytosol. D-mannonate hydrolyase (EC 4.2.1.8), no gene assigned.
- Trehalose ⇌ Maltose in the cytosol. Maltose trehalose isomerase (EC 5.4.99.16), encoded by WP_058236973.1 or WP_058237816.1.
- Maltose + Maltotriose → D-Glucose + Maltotetraose in the cytosol. Amylomaltase (maltotriose) (EC 2.4.1.25), encoded by WP_070727174.1.
- Maltose + Maltotetraose → D-Glucose + Maltopentaose in the cytosol. Amylomaltase (maltotetraose) (EC 2.4.1.25), encoded by WP_070727174.1.
- Maltose + Maltopentaose → D-Glucose + Maltohexaose in the cytosol. Amylomaltase (maltopentaose) (EC 2.4.1.25), encoded by WP_070727174.1.
- Maltose + Maltohexaose → D-Glucose + Maltoheptaose in the cytosol. Amylomaltase (maltohexaose) (EC 2.4.1.25), encoded by WP_070727174.1.
- H2O + Maltoheptaose → D-Glucose + Maltohexaose in the cytosol. Maltodextrin glucosidase (maltoheptaose) (EC 3.2.1.20), encoded by WP_092648564.1 or WP_092649140.1.
- H2O + Maltohexaose → D-Glucose + Maltopentaose in the cytosol. Maltodextrin glucosidase (maltohexaose) (EC 3.2.1.20), encoded by WP_092648564.1 or WP_092649140.1.
- H2O + Maltopentaose → D-Glucose + Maltotetraose in the cytosol. Maltodextrin glucosidase (maltopentaose) (EC 3.2.1.74), encoded by WP_092648564.1 or WP_092649140.1.
- H2O + Maltotetraose → D-Glucose + Maltotriose in the cytosol. Maltodextrin glucosidase (maltotetraose), encoded by WP_092648497.1 or WP_092648564.1 or WP_092649140.1.
- H2O + Maltotriose → D-Glucose + Maltose in the cytosol. Maltodextrin glucosidase (maltotriose) (EC 3.2.1.20), encoded by WP_092648497.1 or WP_092648564.1 or WP_092649140.1.
- Maltopentaose + Phosphate ⇌ D-Glucose 1-phosphate + Maltotetraose in the cytosol. Maltodextrin phosphorylase (maltopentaose) (EC 2.4.1.1), encoded by WP_058236971.1.
- Maltohexaose + Phosphate ⇌ D-Glucose 1-phosphate + Maltopentaose in the cytosol. Maltodextrin phosphorylase (maltohexaose) (EC 2.4.1.1), encoded by WP_058236971.1.
- Maltoheptaose + Phosphate ⇌ D-Glucose 1-phosphate + Maltohexaose in the cytosol. Maltodextrin phosphorylase (maltoheptaose) (EC 2.4.1.1), encoded by WP_058236971.1.
- 2-Oxobutanoate + CoA → Formate + Propanoyl-CoA in the cytosol. 2-Oxobutanoate formate lyase (EC 2.3.1.54), encoded by WP_092648687.1 or (WP_058236998.1 and WP_092648687.1).
- 2-Oxobutanoate + CoA + Ferredoxin (oxidized form 4:2) ⇌ CO2 + H+ + Propanoyl-CoA + Ferredoxin (reduced form 4:2) in the cytosol. Pyruvate synthase, no gene assigned.
- Phosphate + Propanoyl-CoA → CoA + Propanoyl phosphate in the cytosol. Phosphate acetyltransferase (EC 2.3.1.8), no gene assigned.
- ADP + Propanoyl phosphate ⇌ ATP + Propionate (n-C3:0) in the cytosol. Propionate kinase (EC 2.7.2.15), encoded by WP_058237108.1.
- ATP + CoA + Propionate (n-C3:0) → ADP + Phosphate + Propanoyl-CoA in the cytosol. Acetate-CoA ligase (ADP-forming) (EC 6.2.1.13), no gene assigned.
- ATP + D-Tagatose 6-phosphate → ADP + H+ + D-Tagatose 1,6-biphosphate in the cytosol. Phosphofructokinase (EC 2.7.1.56), encoded by WP_058237519.1 or WP_092649128.1.
- 2-Phosphoglycolate + H2O → Glycolate + Phosphate in the cytosol. Phosphoglycolate phosphatase (EC 3.1.3.18), encoded by WP_092648541.1.
- D-Mannose 1-phosphate ⇌ D-Mannose 6-phosphate in the cytosol. Phosphomannomutase (EC 5.4.2.8), encoded by WP_070725702.1 or WP_070726958.1 or WP_092648265.1.
- H2O + D-Mannose 6-phosphate → D-Mannose + Phosphate in the cytosol. Mannose 6-phosphate phosphatase, encoded by WP_082628542.1 or WP_092648494.1 or WP_092648633.1.
- ATP + D-Mannose → ADP + H+ + D-Mannose 6-phosphate in the cytosol. Hexokinase (D-mannose:ATP) (EC 2.7.1.7), no gene assigned.
- H2O + Sucrose → D-Fructose + D-Glucose in the cytosol. Sucrose hydrolyzing enzyme (EC 3.2.1.48), encoded by WP_092648564.1 or WP_092648808.1.
- UDPglucose ⇌ UDPgalactose in the cytosol. UDPglucose 4-epimerase (EC 5.1.3.2), encoded by WP_092648050.1 or WP_092648732.1.
- H2O + Uridine → D-Ribose + Uracil in the cytosol. Uridine hydrolase (EC 3.2.2.3), encoded by WP_092648307.1.
- D-Xylose ⇌ D-Xylulose in the cytosol. Xylose isomerase (EC 5.3.1.5), encoded by WP_092648038.1.
- ATP + D-Xylulose → ADP + H+ + D-Xylulose 5-phosphate in the cytosol. Xylulokinase (EC 2.7.1.17), encoded by WP_058236831.1 or WP_092648046.1.

Genes: WP_083314557.1, WP_092648765.1, WP_092648307.1, WP_092648675.1, WP_092648844.1, WP_092649090.1, WP_092649151.1, WP_070727174.1, WP_092648045.1, WP_092648915.1, WP_092648315.1, WP_058236922.1, WP_058237541.1, WP_058237613.1, WP_092648488.1, WP_092648880.1, WP_092648043.1, WP_092648988.1, WP_058236166.1, WP_082628542.1, WP_092648494.1, WP_092648344.1, WP_092649132.1, WP_092648808.1, WP_058236061.1, WP_092648316.1, WP_092649125.1, WP_092648056.1, WP_092649055.1, WP_092649140.1, WP_092648178.1, WP_092649056.1, WP_058237495.1, WP_092648737.1, WP_058236535.1, WP_092648369.1, WP_092648245.1, WP_092648902.1, WP_092649145.1, WP_058236174.1, WP_092648339.1, WP_092648954.1, WP_092648497.1, WP_092648564.1, WP_058236971.1, WP_092648633.1, WP_058236973.1, WP_058237816.1, WP_092648687.1, WP_058236998.1, WP_058237519.1, WP_092649128.1, WP_092648541.1, WP_058237549.1, WP_070725702.1, WP_070726958.1, WP_092648265.1, WP_058237108.1, WP_092648984.1, WP_092648985.1, WP_092648314.1, WP_092648911.1, WP_058237384.1, WP_092648050.1, WP_092648732.1, WP_092648038.1, WP_058236831.1, WP_092648046.1